v1 (niazchebuet/mazie_CH): Valine, leucine and isoleucine degradation
Organism: an organism or community that the file does not name
3 reactions and 1 gene.
The model file names no subsystems; reactions are grouped by the subsystem or pathway that their identifiers have in BiGG, VMH, KEGG or MetaCyc, so a group may be only a fragment of its pathway.

1. Mannitol-1-phosphate 5-dehydrogenase (r187), EC 1.1.1.17
   beta-D-Fructose 6-phosphate + NADH ⇌ D-Mannitol 1-phosphate + NAD+  (cytoplasm)

2. 3-hydroxy-3-methylglutaryl coenzyme A synthase (r861), EC 2.3.3.10
   Acetoacetyl coenzyme A + Acetyl coenzyme A + H2O ⇌ CoA + (S)-3-Hydroxy-3-methylglutaryl-CoA  (cytoplasm)
   Genes: 210864

3. 3-hydroxy-2-methylbutyryl-CoA dehydrogenase (r2300), EC 1.1.1.178
   (2S,3S)-3-hydroxy-2-methylbutanoyl-CoA + NAD+ (mitochondrial) → 2-Methylacetoacetyl-CoA + NADH (mitochondrial)  (mitochondria)